glycolysis IV (plant cytosol) in an organism or community that the file does not name
Subsystem of BPE_RA8 (Devlin-Moyer/macaw), a genome-scale metabolic model of an organism or community that the file does not name. It holds 5 reactions and 5 genes.

1. phosphoglycerate kinase;3-phosphoglycerate kinase (PHOSGLYPHOS-RXN), EC 2.7.2.3
   ATP + 3-phospho-D-glycerate <=> ADP + 3-phospho-D-glyceroyl-phosphate  (system)
   Genes: BP0801 or BP1001

2. glyceraldehyde-3-phosphate dehydrogenase;glyceraldehyde 3-phosphate dehydrogenase;NAD+-dependent glyceraldehyde-3-phosphate dehydrogenase;NAD-dependent glyceraldehyde-3-phosphate dehydrogenase (GAPOXNPHOSPHN-RXN), EC 1.2.1.12
   D-glyceraldehyde 3-phosphate + NAD+ + phosphate <=> 3-phospho-D-glyceroyl-phosphate + NADH + H+  (system)
   Genes: BP1000

3. triosephosphate isomerase;triose-phosphate isomerase;D-glyceraldehyde-3-phosphate aldose-ketose-isomerase;triose phosphate isomerase (TRIOSEPISOMERIZATION-RXN), EC 5.3.1.1
   D-glyceraldehyde 3-phosphate <=> glycerone phosphate  (system)
   Genes: BP0801

4. enolase;phosphoglycerate enolase;phosphopyruvate hydratase (2PGADEHYDRAT-RXN), EC 4.2.1.11
   2-phospho-D-glycerate <=> phosphoenolpyruvate + H2O  (system)
   Genes: BP2386

5. pyruvate kinase (PEPDEPHOS-RXN), EC 2.7.1.40
   ADP + phosphoenolpyruvate + H+ => ATP + pyruvate  (system)
   Genes: BP3333